Exchange and demand reactions in Trichodesmium erythraeum IMS101
Subsystem of KBase model GCF_000014265.1, a genome-scale metabolic model of Trichodesmium erythraeum IMS101. It holds 79 reactions.

Boundary reactions, extracellular space, leaves the system: CO2; Gly-Gln; Deoxyuridine; Gly-Tyr; Deoxycytidine; Gly-Phe; Glycine; Galactose; ala-L-asp-L; Thyminose; Gly-Cys; BET; ala-L-glu-L; Gly-Leu; Nitrate; Salicin; Sorbitol; Dulcose; D-Mannose; Hg2+; gly-glu-L; Cytidine; Deoxyadenosine; D-Mannitol; Sucrose; met-L-ala-L; L-Lactate; Maltose; Nitrite; HYXN; Ala-His; Adenosine; Deoxyinosine; Deoxyguanosine; Ursin; Uridine; Gly-Met; Thymidine; Cys-Gly; Spermidine; ala-L-Thr-L; 4-Hydroxy-benzylalcohol; D-Ribose; Ala-Gln; Cd2+; Inosine; L-alanylglycine; Ala-Leu; gly-pro-L; BIOT; gly-asn-L; GLUM; gly-asp-L; Putrescine; Pb; N-Acetyl-D-glucosamine; TRHL; L-Proline; D-Fructose.
Boundary reactions, extracellular space, both ways: Fe2+; Co2+; Zn2+; Mg; Mn2+; Cl-; fe3; D-Glucose; NH3; Na+; Phosphate; Ca2+; K+; O2; H+; H2O; Cu2+; Sulfate.
Boundary reactions, cytosol, leaves the system: glycogen(n-1); Biomass.